One subsystem of bsubtilis (hollowjellyfish0405/GEM-Analysis-gapseq-AlphaGEM-Zebrafish), a genome-scale metabolic model of an organism or community that the file does not name: 6 reactions and 5 genes.

1. UTP:alpha-D-glucose-1-phosphate uridylyltransferase, EC 2.7.7.64, 2.7.7.9
   UTP + Glucose-1-phosphate ⇌ PPi + UDP-glucose  (cytosol)
   Genes: sp_O31822_O31822 or sp_P42407_P42407 or sp_Q05852_Q05852

2. alpha-D-Glucose 1-phosphate 1,6-phosphomutase, EC 5.4.2.2, 2.7.5.1
   Glucose-1-phosphate ⇌ D-glucose-6-phosphate  (cytosol)
   Genes: sp_P18159_P18159

3. D-Ribose 1,5-phosphomutase, EC 5.4.2.7, 2.7.5.6
   Ribose 1-phosphate ⇌ ribose-5-phosphate  (cytosol)
   Genes: sp_P18159_P18159 or sp_P46353_P46353

4. alpha-D-Hexose 1-phosphate 1,6-phosphomutase, EC 5.4.2.2, 2.7.5.1
   alpha-D-Hexose 1-phosphate ⇌ alpha-D-Hexose 6-phosphate  (cytosol)
   Genes: sp_P18159_P18159

5. alpha-D-glucose 1,6-phosphomutase, EC 5.4.2.2, 2.7.5.1
   Glucose-1-phosphate ⇌ beta-D-Glucose 6-phosphate  (cytosol)
   Genes: sp_P18159_P18159

6. D-Ribose 1,5-phosphomutase, EC 5.4.2.7, 2.7.5.6
   Ribose 1-phosphate ⇌ alpha-D-Ribose 5-phosphate  (cytosol)
   Genes: sp_P18159_P18159 or sp_P46353_P46353

Subsystem: UDP-alpha-D-glucose biosynthesis I